trehalose biosynthesis I in Phycisphaera mikurensis
Subsystem of Phycisphaera-mikurensis (paromita98/RECONSTRUCTION-OF-GENOME-SCALE-METABOLIC-MODEL), a genome-scale metabolic model of Phycisphaera mikurensis. It holds 3 reactions and 1 gene.

reaction | equation | compartment | EC | gene rule | PMID
rxn00605_c0: UDPglucose:D-glucose-6-phosphate 1-alpha-D-glucosyltransferase | UDP-glucose + D-glucose-6-phosphate <-> UDP + Trehalose 6-phosphate | cytosol | 2.4.1.15 | NC_017080_1_2188107_2189489 | -
rxn12303_c0: UDP-glucose:D-glucose-6-phosphate 1-alpha-D-glucosyltransferase | UDP-glucose + beta-D-Glucose 6-phosphate <-> UDP + Trehalose 6-phosphate | cytosol | 2.4.1.15 | NC_017080_1_2188107_2189489 | -
rxn15362_c0: UDPglucose:D-glucose-6-phosphate 1-alpha-D-glucosyltransferase | UDP-glucose + 6-O-phosphonato-alpha-D-glucopyranose <-> UDP + Trehalose 6-phosphate | cytosol | 2.4.1.15 | NC_017080_1_2188107_2189489 | -